Automatically generated from KEGG database (eljungqvist/eciGEL): Amino sugar and nucleotide sugar metabolism, Peptidoglycan biosynthesis
Organism: an organism or community that the file does not name
5 reactions and 3 genes.

reaction | equation | compartment | EC | gene rule | PMID
R00660_EXP_1: Phosphoenolpyruvate:UDP-N-acetyl-D-glucosamine 1-carboxyvinyl-transferase | UDP-N-acetyl-alpha-D-glucosamine + Phosphoenolpyruvate + 0.126161 prot_AKU26603.1 -> Orthophosphate + UDP-N-acetyl-3-(1-carboxyvinyl)-D-glucosamine | cytosol | 2.5.1.7 | IB49_09265 | -
R00660_REV_EXP_1: Phosphoenolpyruvate:UDP-N-acetyl-D-glucosamine 1-carboxyvinyl-transferase (reversible) | Orthophosphate + UDP-N-acetyl-3-(1-carboxyvinyl)-D-glucosamine + 0.383826 prot_AKU26603.1 -> UDP-N-acetyl-alpha-D-glucosamine + Phosphoenolpyruvate | cytosol | 2.5.1.7 | IB49_09265 | -
R00660_EXP_2: Phosphoenolpyruvate:UDP-N-acetyl-D-glucosamine 1-carboxyvinyl-transferase | UDP-N-acetyl-alpha-D-glucosamine + Phosphoenolpyruvate + 0.270255 prot_AKU26642.1 -> Orthophosphate + UDP-N-acetyl-3-(1-carboxyvinyl)-D-glucosamine | cytosol | 2.5.1.7 | IB49_09475 | -
R00660_REV_EXP_2: Phosphoenolpyruvate:UDP-N-acetyl-D-glucosamine 1-carboxyvinyl-transferase (reversible) | Orthophosphate + UDP-N-acetyl-3-(1-carboxyvinyl)-D-glucosamine + 0.291182 prot_AKU26642.1 -> UDP-N-acetyl-alpha-D-glucosamine + Phosphoenolpyruvate | cytosol | 2.5.1.7 | IB49_09475 | -
R03192: UDP-N-acetylmuramate:NADP+ oxidoreductase | NADPH + H+ + UDP-N-acetyl-3-(1-carboxyvinyl)-D-glucosamine + 0.370922 prot_AKU27461.1 -> NADP+ + UDP-N-acetylmuramate | cytosol | 1.3.1.98 | IB49_14865 | -